One subsystem of filtered-Reactions.tbl (DriesClose/Validation-PaRMMoSaHN), a genome-scale metabolic model of an organism or community that the file does not name: 17 reactions and 5 genes.

reaction | equation | compartment | EC | gene rule | PMID
Ethanol:NAD+ oxidoreductase | NAD + Ethanol <-> H+ + NADH + Acetaldehyde | cytosol | 1.1.1.1 | KDHFCO_12640 | -
Glycerol:NAD+ oxidoreductase | NAD + Glycerol <-> H+ + NADH + D-Glyceraldehyde | cytosol | 1.1.1.1 | KDHFCO_01455 or KDHFCO_01865 or KDHFCO_06540 or KDHFCO_10675 or KDHFCO_12640 | -
Retinol:NAD+ oxidoreductase | NAD + Retinol <-> H+ + NADH + Retinal | cytosol | 1.1.1.1 | KDHFCO_12640 | -
Propane-1,3-diol:NAD+ 1-oxidoreductase | H+ + NADH + Propanal <-> NAD + Optal | cytosol | 1.1.1.1 | KDHFCO_12640 | -
Phenylethylalcohol:NAD+ oxidoreductase | NAD + 2-phenylethanol <-> H+ + NADH + alpha-Tolualdehyde | cytosol | 1.1.1.1 | KDHFCO_12640 | -
4-Hydroxyphenylethanol:NAD+ oxidoreductase | NAD + Tyrosol <-> H+ + NADH + 4-Hydroxyphenylacetaldehyde | cytosol | 1.1.1.1 | KDHFCO_12640 | -
rxn03282 | NAD + 5beta-Cholestane-3alpha,7alpha,26-triol <-> H+ + NADH + 3alpha,7alpha-Dihydroxy-5beta-cholestan-26-al | cytosol | 1.1.1.1 | KDHFCO_12640 | -
3,4-Dihydroxyphenylethyleneglycol:NAD+ oxidoreductase | NAD + 3,4-Dihydroxyphenylethyleneglycol <-> H+ + NADH + 3,4-Dihydroxymandelaldehyde | cytosol | 1.1.1.1 | KDHFCO_12640 | -
3-Methylbutanol:NAD(P) oxidoreductase | NAD + Isoamyl alcohol <-> H+ + NADH + 3-Methylbutanal | cytosol | 1.1.1.1 | KDHFCO_12640 | -
1-hydroxymethylnaphthalene:NAD+ oxidoreductase | NAD + 1-Naphthalenemethanol <-> H+ + NADH + 1-Naphthaldehyde | cytosol | 1.1.1.1 | KDHFCO_12640 | -
(2-naphthyl)methanol:NAD+ oxidoreductase | NAD + (2-Naphthyl)methanol <-> H+ + NADH + 2-Naphthaldehyde | cytosol | 1.1.1.1 | KDHFCO_12640 | -
Trichloroethanol:NAD+ oxidoreductase | H+ + NADH + Chloral hydrate -> H2O + NAD + Trichloroethanol | cytosol | 1.1.1.1 | KDHFCO_12640 | -
alcophosphamide:NAD+ oxidoreductase | H+ + NADH + Aldophosphamide <-> NAD + Alcophosphamide | cytosol | 1.1.1.1 | KDHFCO_12640 | -
2-phenyl-1,3-propanediol monocarbamate:NAD+ oxidoreductase | NAD + 2-Phenyl-1,3-propanediol monocarbamate <-> H+ + NADH + 3-Carbamoyl-2-phenylpropionaldehyde | cytosol | 1.1.1.1 | KDHFCO_12640 | -
4-hydroxy-5-phenyltetrahydro-1,3-oxazin-2-one:NAD+ oxidoreductase | NAD + 4-Hydroxy-5-phenyltetrahydro-1,3-oxazin-2-one <-> H+ + NADH + 5-Phenyl-1,3-oxazinane-2,4-dione | cytosol | 1.1.1.1 | KDHFCO_12640 | -
trans-3-Chloro-2-propene-1-ol:NAD+ oxidoreductase | NAD + trans-3-Chloro-2-propene-1-ol <-> H+ + NADH + 3-Chloroallyl aldehyde | cytosol | 1.1.1.1 | KDHFCO_12640 | -
cis-3-Chloro-2-propene-1-ol:NAD+ oxidoreductase | NAD + cis-3-Chloro-2-propene-1-ol <-> H+ + NADH + cis-3-Chloroallyl aldehyde | cytosol | 1.1.1.1 | KDHFCO_12640 | -

Genes: KDHFCO_12640, KDHFCO_01455, KDHFCO_01865, KDHFCO_06540, KDHFCO_10675

Subsystem: phytol degradation